AGORA2 Lactobacillus paracasei Lc 10: Nucleotide salvage pathway
Organism: Lactobacillus paracasei Lc 10
4 reactions and 7 genes.
Reactions are grouped by the subsystem they have in other AGORA2 strains.

1. Adenine Phosphoribosyltransferase (ADPT), EC 2.4.2.7, 2.4.2.8
   Adenine + 5-Phospho-alpha-D-ribose 1-diphosphate → AMP + Diphosphate  (cytoplasm)
   Genes: WP_003605229.1 or LCALC10_RS06180

2. Guanine Phosphoribosyltransferase (GUAPRT), EC 2.4.2.22, 2.4.2.7, 2.4.2.8
   Guanine + 5-Phospho-alpha-D-ribose 1-diphosphate → GMP + Diphosphate  (cytoplasm)
   Genes: LCALC10_RS01915

3. Hypoxanthine Phosphoribosyltransferase (Hypoxanthine) (HXPRT), EC 2.4.2.8
   Hypoxanthine + 5-Phospho-alpha-D-ribose 1-diphosphate → IMP + Diphosphate  (cytoplasm)
   Genes: LCALC10_RS01915

4. uracil phosphoribosyltransferase (UPPRT), EC 2.4.2.9
   5-Phospho-alpha-D-ribose 1-diphosphate + uracil → Diphosphate + UMP  (cytoplasm)
   Genes: (WP_003565966.1 or LCALC10_RS08140 or LCALC10_RS06620 or WP_003564957.1) and LCALC10_RS06620

Genes: WP_003605229.1, LCALC10_RS06180, LCALC10_RS01915, WP_003565966.1, LCALC10_RS08140, LCALC10_RS06620, WP_003564957.1